# Carotenoid biosynthesis - Pseudomonas putida DLL-E4
KEGG pathway ppud00906
Organism: Pseudomonas putida DLL-E4 (Prokaryotes > Bacteria > other Gammaproteobacteria > Pseudomonas)
Genes are placed on KEGG's reference pathway by orthology. The organism may not use every step.
Class: Metabolism > Metabolism of terpenoids and polyketides

Zeaxanthin biosynthesis, lycopene => beta-carotene => zeaxanthin (module M01045, partly present):
1. Lycopene => gamma-Carotene. Reaction R05341. No gene is listed for this step.
2. gamma-Carotene => beta-Carotene. Reaction R03824. No gene is listed for this step.
3. beta-Carotene => beta-Cryptoxanthin. beta-Carotene + 2 Reduced ferredoxin + H+ + Oxygen <=> beta-Cryptoxanthin + 2 Oxidized ferredoxin + H2O (R07558, EC 1.14.15.24). Catalysed by beta-carotene 3-hydroxylase: DW66_2991.
4. beta-Cryptoxanthin => Zeaxanthin. beta-Cryptoxanthin + 2 Reduced ferredoxin + H+ + Oxygen <=> Zeaxanthin + 2 Oxidized ferredoxin + H2O (R07559, EC 1.14.15.24). Catalysed by beta-carotene 3-hydroxylase: DW66_2991.

Further reactions:
  alpha-Carotene => Zeinoxanthin. alpha-Carotene + 2 Reduced ferredoxin + H+ + Oxygen <=> Zeinoxanthin + 2 Oxidized ferredoxin + H2O (R07530, EC 1.14.15.24). Catalysed by beta-carotene 3-hydroxylase: DW66_2991.
  Canthaxanthin => Phoenicoxanthin. Canthaxanthin + 2 Reduced ferredoxin + H+ + Oxygen <=> Phoenicoxanthin + 2 Oxidized ferredoxin + H2O (R07568, EC 1.14.15.24). Catalysed by beta-carotene 3-hydroxylase: DW66_2991.
  Phoenicoxanthin => Astaxanthin. Phoenicoxanthin + 2 Reduced ferredoxin + H+ + Oxygen <=> Astaxanthin + 2 Oxidized ferredoxin + H2O (R07572, EC 1.14.15.24). Catalysed by beta-carotene 3-hydroxylase: DW66_2991.
  alpha-Cryptoxanthin => Lutein. alpha-Cryptoxanthin + 2 Reduced ferredoxin + H+ + Oxygen <=> Lutein + 2 Oxidized ferredoxin + H2O (R07851, EC 1.14.15.24). Catalysed by beta-carotene 3-hydroxylase: DW66_2991.
  Echinenone => 3'-Hydroxyechinenone. Echinenone + 2 Reduced ferredoxin + H+ + Oxygen <=> 3'-Hydroxyechinenone + 2 Oxidized ferredoxin + H2O (R07561, EC 1.14.15.24). Catalysed by beta-carotene 3-hydroxylase: DW66_2991.
  3'-Hydroxyechinenone => Adonixanthin. 3'-Hydroxyechinenone + 2 Reduced ferredoxin + H+ + Oxygen <=> Adonixanthin + 2 Oxidized ferredoxin + H2O (R07569, EC 1.14.15.24). Catalysed by beta-carotene 3-hydroxylase: DW66_2991.
  Echinenone => 3-Hydroxyechinenone. Echinenone + 2 Reduced ferredoxin + H+ + Oxygen <=> 3-Hydroxyechinenone + 2 Oxidized ferredoxin + H2O (R07562, EC 1.14.15.24). Catalysed by beta-carotene 3-hydroxylase: DW66_2991.
  3-Hydroxyechinenone => Adonixanthin. 3-Hydroxyechinenone + 2 Reduced ferredoxin + H+ + Oxygen <=> Adonixanthin + 2 Oxidized ferredoxin + H2O (R07570, EC 1.14.15.24). Catalysed by beta-carotene 3-hydroxylase: DW66_2991.
